Magnetospirillum_magneticum_AMB (FreilichLab/Supplementary_methanogenesis): Galactose metabolism
Organism: Paramagnetospirillum magneticum
11 reactions and 18 genes.
The model file names no subsystems; reactions are grouped by the subsystem or pathway that their identifiers have in BiGG, VMH, KEGG or MetaCyc, so a group may be only a fragment of its pathway.

reaction | equation | compartment | EC | gene rule | PMID
rxn00977: Reaction Added from: gene association: original name:Epimelibiose galactohydrolase added from:Magnetospirillum_SEED_model | Epimelibiose + H2O ⇌ Galactose + D-Mannose | cytosol_0 | 3.2.1.22 | - | -
rxn00817_c0: melibiose galactohydrolase | Melibiose + H2O ⇌ Galactose + D-Glucose | cytosol_0 | 3.2.1.22 | fig_6666666_883286_peg_2889 | -
rxn00819: Reaction Added from: gene association: original name:Galactosylglycerol galactohydrolase added from:Magnetospirillum_SEED_model | Galactosylglycerol + H2O ⇌ Galactose + Glycerol | cytosol_0 | 3.2.1.22 | - | -
rxn00890: Reaction Added from: gene association: original name:3-O-alpha-D-Galactosyl-1D-myo-inositol galactohydrolase added from:Magnetospirillum_SEED_model | Galactinol + H2O ⇌ Galactose + L-Inositol | cytosol_0 | 3.2.1.22 | - | -
rxn00214_c0: UDPglucose 4-epimerase | UDP-glucose ⇌ UDP-galactose | cytosol_0 | 5.1.3.2 | fig_6666666_883286_peg_42 or fig_6666666_883286_peg_65 or fig_6666666_883286_peg_2291 or fig_6666666_883286_peg_67 or fig_6666666_883286_peg_89 or fig_6666666_883286_peg_1506 or fig_6666666_883286_peg_4006 or fig_6666666_883286_peg_82 or fig_6666666_883286_peg_60 or fig_6666666_883286_peg_4007 or fig_6666666_883286_peg_848 or fig_6666666_883286_peg_127 or fig_6666666_883286_peg_128 or fig_6666666_883286_peg_113 | -
rxn02596_c0: a-galactosidase (stachyose) | Stachyose + H2O → Galactose + Melitose | cytosol_0 | 3.2.1.22 | fig_6666666_883286_peg_2889 | -
rxn00818_c0: Raffinose galactohydrolase | Melitose + H2O → Galactose + Sucrose | cytosol_0 | 3.2.1.22 | fig_6666666_883286_peg_2889 | -
rxn00783_c0: 2 dehydro 3 deoxy D galactonate 6 phosphate D glyceraldehyde 3 phosphate lyase pyruvate forming | 2-Dehydro-3-deoxy-D-galactonate 6-phosphate ⇌ Glyceraldehyde3-phosphate + Pyruvate | cytosol_0 | 4.1.2.21, 4.1.2.55 | fig_6666666_883286_peg_2447 | -
rxn00787_c0: D tagatose 1 6 bisphosphate D glyceraldehyde 3 phosphate lyase glycerone phosphate forming | D-Tagatose 1,6-biphosphate ⇌ Glyceraldehyde3-phosphate + Glycerone-phosphate | cytosol_0 | 4.1.2.40 | fig_6666666_883286_peg_181 | -
rxn02314_c0: ATP:D-tagatose-6-phosphate 1-phosphotransferase | ATP + D-Tagatose 6-phosphate ⇌ ADP + H+ + D-Tagatose 1,6-biphosphate | cytosol_0 | 2.7.1.11, 2.7.1.144, 2.7.1.56 | fig_6666666_883286_peg_2451 | -
rxn03838_c0: rxn03838 | H2O + Manninotriose → Galactose + Melibiose | cytosol_0 | 3.2.1.22 | fig_6666666_883286_peg_2889 | -